Pathway: Peptidoglycan biosynthesis - Sphingobacterium sp. CZ-2
KEGG pathway sphz00550
Organism: Sphingobacterium sp. CZ-2 (Prokaryotes > Bacteria > Bacteroidota > Sphingobacterium)
Genes are placed on KEGG's reference pathway by orthology. The organism may not use every step.
Class: Metabolism > Glycan biosynthesis and metabolism

Peptidoglycan is a macromolecule made of long aminosugar strands cross-linked by short peptides. It forms the cell wall in bacteria surrounding the cytoplasmic membrane. The glycan strands are typically comprised of repeating N-acetylglucosamine (GlcNAc) and N-acetylmuramic acid (MurNAc) disaccharides. Each MurNAc is linked to a peptide of three to five amino acid residues. Disaccharide subunits are first assembled on the cytoplasmic side of the bacterial membrane on a polyisoprenoid anchor (lipid I and II). Polymerization of disaccharide subunits by transglycosylases and cross-linking of glycan strands by transpeptidases occur on the other side of the membrane. Bacterial cell wall biosynthesis inhibitors form a major class of antibiotics.

## Reactions
- UDP-N-acetyl-alpha-D-glucosamine => UDP-N-acetyl-3-(1-carboxyvinyl)-D-glucosamine. Phosphoenolpyruvate + UDP-N-acetyl-alpha-D-glucosamine <=> UDP-N-acetyl-3-(1-carboxyvinyl)-D-glucosamine + Orthophosphate (R00660, EC 2.5.1.7). Catalysed by UDP-N-acetylglucosamine 1-carboxyvinyltransferase: murA (E3D81_07275).
- UDP-N-acetyl-3-(1-carboxyvinyl)-D-glucosamine => UDP-N-acetylmuramate. UDP-N-acetylmuramate + NAD+ <=> UDP-N-acetyl-3-(1-carboxyvinyl)-D-glucosamine + NADH + H+ (R03191, EC 1.3.1.98). Catalysed by UDP-N-acetylmuramate dehydrogenase: murB (E3D81_07450).
- UDP-N-acetylmuramate => UDP-N-acetylmuramoyl-L-alanine. ATP + UDP-N-acetylmuramate + L-Alanine <=> ADP + Orthophosphate + UDP-N-acetylmuramoyl-L-alanine (R03193, EC 6.3.2.8). Catalysed by UDP-N-acetylmuramate--alanine ligase: E3D81_07740.
- UDP-N-acetylmuramoyl-L-alanine => UDP-N-acetylmuramoyl-L-alanyl-D-glutamate. ATP + UDP-N-acetylmuramoyl-L-alanine + D-Glutamate <=> ADP + Orthophosphate + UDP-N-acetylmuramoyl-L-alanyl-D-glutamate (R02783, EC 6.3.2.9). Catalysed by UDP-N-acetylmuramoylalanine--D-glutamate ligase: murD (E3D81_07755).
- UDP-N-acetylmuramoyl-L-alanyl-gamma-D-glutamyl-L-lysine + D-Alanyl-D-alanine => UDPMurNAc(oyl-L-Ala-D-gamma-Glu-L-Lys-D-Ala-D-Ala). ATP + UDP-N-acetylmuramoyl-L-alanyl-gamma-D-glutamyl-L-lysine + D-Alanyl-D-alanine <=> ADP + Orthophosphate + UDPMurNAc(oyl-L-Ala-D-gamma-Glu-L-Lys-D-Ala-D-Ala) (R04573, EC 6.3.2.10). Catalysed by Alr-MurF fusion protein: E3D81_03980; UDP-N-acetylmuramoyl-tripeptide--D-alanyl-D-alanine ligase: E3D81_01025.
- UDPMurNAc(oyl-L-Ala-D-gamma-Glu-L-Lys-D-Ala-D-Ala) + di-trans,poly-cis-Undecaprenyl phosphate => MurAc(oyl-L-Ala-D-gamma-Glu-L-Lys-D-Ala-D-Ala)-diphospho-undecaprenol. UDPMurNAc(oyl-L-Ala-D-gamma-Glu-L-Lys-D-Ala-D-Ala) + di-trans,poly-cis-Undecaprenyl phosphate <=> UMP + MurAc(oyl-L-Ala-D-gamma-Glu-L-Lys-D-Ala-D-Ala)-diphospho-undecaprenol (R05629, EC 2.7.8.13). Catalysed by phospho-N-acetylmuramoyl-pentapeptide-transferase: E3D81_07760.
- MurAc(oyl-L-Ala-D-gamma-Glu-L-Lys-D-Ala-D-Ala)-diphospho-undecaprenol => Undecaprenyl-diphospho-N-acetylmuramoyl-(N-acetylglucosamine)-L-alanyl-gamma-D-glutamyl-L-lysyl-D-alanyl-D-alanine. MurAc(oyl-L-Ala-D-gamma-Glu-L-Lys-D-Ala-D-Ala)-diphospho-undecaprenol + UDP-N-acetyl-alpha-D-glucosamine <=> Undecaprenyl-diphospho-N-acetylmuramoyl-(N-acetylglucosamine)-L-alanyl-gamma-D-glutamyl-L-lysyl-D-alanyl-D-alanine + UDP (R05662, EC 2.4.1.227). Catalysed by UDP-N-acetylglucosamine--N-acetylmuramyl-(pentapeptide) pyrophosphoryl-undecaprenol N-acetylglucosamine transferase: murG (E3D81_07745).
- UDP-N-acetylmuramoyl-L-alanyl-D-glutamate => UDP-N-acetylmuramoyl-L-alanyl-gamma-D-glutamyl-meso-2,6-diaminopimelate. ATP + UDP-N-acetylmuramoyl-L-alanyl-D-glutamate + meso-2,6-Diaminoheptanedioate <=> ADP + Orthophosphate + UDP-N-acetylmuramoyl-L-alanyl-gamma-D-glutamyl-meso-2,6-diaminopimelate (R02788, EC 6.3.2.13). Catalysed by UDP-N-acetylmuramoyl-L-alanyl-D-glutamate--2,6-diaminopimelate ligase: E3D81_07765.
- UDP-N-acetylmuramoyl-L-alanyl-gamma-D-glutamyl-meso-2,6-diaminopimelate + D-Alanyl-D-alanine => UDP-N-acetylmuramoyl-L-alanyl-D-glutamyl-6-carboxy-L-lysyl-D-alanyl-D-alanine. ATP + UDP-N-acetylmuramoyl-L-alanyl-gamma-D-glutamyl-meso-2,6-diaminopimelate + D-Alanyl-D-alanine <=> ADP + Orthophosphate + UDP-N-acetylmuramoyl-L-alanyl-D-glutamyl-6-carboxy-L-lysyl-D-alanyl-D-alanine (R04617, EC 6.3.2.10). Catalysed by Alr-MurF fusion protein: E3D81_03980; UDP-N-acetylmuramoyl-tripeptide--D-alanyl-D-alanine ligase: E3D81_01025.
- UDP-N-acetylmuramoyl-L-alanyl-D-glutamyl-6-carboxy-L-lysyl-D-alanyl-D-alanine + di-trans,poly-cis-Undecaprenyl phosphate => Undecaprenyl-diphospho-N-acetylmuramoyl-L-alanyl-D-glutamyl-meso-2,6-diaminopimeloyl-D-alanyl-D-alanine. UDP-N-acetylmuramoyl-L-alanyl-D-glutamyl-6-carboxy-L-lysyl-D-alanyl-D-alanine + di-trans,poly-cis-Undecaprenyl phosphate <=> UMP + Undecaprenyl-diphospho-N-acetylmuramoyl-L-alanyl-D-glutamyl-meso-2,6-diaminopimeloyl-D-alanyl-D-alanine (R05630, EC 2.7.8.13). Catalysed by phospho-N-acetylmuramoyl-pentapeptide-transferase: E3D81_07760.
- Undecaprenyl-diphospho-N-acetylmuramoyl-L-alanyl-D-glutamyl-meso-2,6-diaminopimeloyl-D-alanyl-D-alanine => Undecaprenyl-diphospho-N-acetylmuramoyl-(N-acetylglucosamine)-L-alanyl-D-glutamyl-meso-2,6-diaminopimeloyl-D-alanyl-D-alanine. Undecaprenyl-diphospho-N-acetylmuramoyl-L-alanyl-D-glutamyl-meso-2,6-diaminopimeloyl-D-alanyl-D-alanine + UDP-N-acetyl-alpha-D-glucosamine <=> Undecaprenyl-diphospho-N-acetylmuramoyl-(N-acetylglucosamine)-L-alanyl-D-glutamyl-meso-2,6-diaminopimeloyl-D-alanyl-D-alanine + UDP (R05032, EC 2.4.1.227). Catalysed by UDP-N-acetylglucosamine--N-acetylmuramyl-(pentapeptide) pyrophosphoryl-undecaprenol N-acetylglucosamine transferase: murG.
- UDP-N-acetyl-3-(1-carboxyvinyl)-D-glucosamine => UDP-N-acetylmuramate. UDP-N-acetylmuramate + NADP+ <=> UDP-N-acetyl-3-(1-carboxyvinyl)-D-glucosamine + NADPH + H+ (R03192, EC 1.3.1.98). Catalysed by UDP-N-acetylmuramate dehydrogenase: murB.
- D-Alanine <=> D-Alanyl-D-alanine. ATP + 2 D-Alanine <=> ADP + Orthophosphate + D-Alanyl-D-alanine (R01150, EC 6.3.2.4). Catalysed by D-alanine-D-alanine ligase: E3D81_07575.
- trans,trans-Farnesyl diphosphate => di-trans,poly-cis-Undecaprenyl diphosphate. trans,trans-Farnesyl diphosphate + 8 Isopentenyl diphosphate <=> di-trans,poly-cis-Undecaprenyl diphosphate + 8 Diphosphate (R06447, EC 2.5.1.31). Catalysed by undecaprenyl diphosphate synthase: E3D81_07380.
- di-trans,poly-cis-Undecaprenyl diphosphate => di-trans,poly-cis-Undecaprenyl phosphate. di-trans,poly-cis-Undecaprenyl diphosphate + H2O <=> di-trans,poly-cis-Undecaprenyl phosphate + Orthophosphate (R05627, EC 3.6.1.27). Catalysed by undecaprenyl-diphosphatase: E3D81_03845.

## Other genes on the map
- mtgA (E3D81_08340): monofunctional biosynthetic peptidoglycan transglycosylase [K03814; EC 2.4.99.28]
- E3D81_09455: penicillin-binding protein [K05366; EC 2.4.99.28, 3.4.16.4]
- E3D81_12365: penicillin-binding protein [K05366; EC 2.4.99.28, 3.4.16.4]
- E3D81_07750: cell division protein FtsW [K03588; EC 2.4.99.28]
- rodA (E3D81_07205): rod shape-determining protein RodA [K05837; EC 2.4.99.28]
- mrdA (E3D81_07200): penicillin-binding protein 2 [K05515; EC 3.4.16.4]
- E3D81_07770: PASTA domain-containing protein [K03587; EC 3.4.16.4]
- dacB (E3D81_01795): D-alanyl-D-alanine carboxypeptidase/D-alanyl-D-alanine-endopeptidase [K07259; EC 3.4.16.4, 3.4.21.-]
- E3D81_05555: peptidase S13 [K07259; EC 3.4.16.4, 3.4.21.-]
